A KEGG organism pathway
Organism: Streptococcus suis TL13 (serotype 16) (Prokaryotes > Bacteria > Bacilli > Streptococcus)
Genes are placed on KEGG's reference pathway by orthology. The organism may not use every step.

[Reactions]
Benzoyl phosphate => Benzoate. Benzoyl phosphate + H2O <=> Benzoate + Orthophosphate (R01421, EC 3.6.1.7). Catalysed by acylphosphatase: TL13_1518.
Benzamide => Benzoate. Benzamide + H2O <=> Benzoate + Ammonia (R05590, EC 3.5.1.4). Catalysed by amidase: TL13_0337.

Name of this pathway: Aminobenzoate degradation - Streptococcus suis TL13 (serotype 16)
KEGG pathway ssut00627
Class: Metabolism > Xenobiotics biodegradation and metabolism
